One subsystem of Sporosarcina_sp_MAG_01_testmultiplegenomes (TheMEMOLab/SalmonMicrobialGenomeAtlas_SMGA), a genome-scale metabolic model of an organism or community that the file does not name: 142 reactions and 120 genes (part 2 of 2).
The model file names no subsystems; reactions are grouped by the subsystem or pathway that their identifiers have in BiGG, VMH, KEGG or MetaCyc, so a group may be only a fragment of its pathway.

72. Dipeptide transport via ABC system ala thr
   ATP [cytosol] + H2O [cytosol] + L alaninylthreonine [extracellular space] → H+ [cytosol] + ADP [cytosol] + Phosphate [cytosol] + L alaninylthreonine [cytosol]
   Genes: Sporosarcina_sp._MAG_01__testmultiplegenomes.RAST.CDS.623

73. Dipeptide transport via ABC system gly asn
   ATP [cytosol] + H2O [cytosol] + glyasn [extracellular space] → H+ [cytosol] + ADP [cytosol] + Phosphate [cytosol] + glyasn [cytosol]
   Genes: Sporosarcina_sp._MAG_01__testmultiplegenomes.RAST.CDS.623

74. oligopeptide transporting ATPase, EC 3.6.3.23, 3.A.1.5.-
   ATP [cytosol] + H2O [cytosol] + L glycinylglutamine [extracellular space] → H+ [cytosol] + ADP [cytosol] + Phosphate [cytosol] + L glycinylglutamine [cytosol]
   Genes: Sporosarcina_sp._MAG_01__testmultiplegenomes.RAST.CDS.623

75. ecotine transport in via ABC system
   ATP [cytosol] + H2O [cytosol] + Ectoine [extracellular space] → H+ [cytosol] + ADP [cytosol] + Phosphate [cytosol] + Ectoine [cytosol]
   Genes: Sporosarcina_sp._MAG_01__testmultiplegenomes.RAST.CDS.1746 or Sporosarcina_sp._MAG_01__testmultiplegenomes.RAST.CDS.1747 or Sporosarcina_sp._MAG_01__testmultiplegenomes.RAST.CDS.1745 or Sporosarcina_sp._MAG_01__testmultiplegenomes.RAST.CDS.1748

76. ethanesulfonate transport via ABC system
   ATP [cytosol] + H2O [cytosol] + Ethanesulfonate [extracellular space] → H+ [cytosol] + ADP [cytosol] + Phosphate [cytosol] + Ethanesulfonate [cytosol]
   Genes: Sporosarcina_sp._MAG_01__testmultiplegenomes.RAST.CDS.1200

77. Transport of dicarboxylates extracellular, EC 2.A.56.-.-
   Fumarate [extracellular space] + H+ [extracellular space] ⇌ H+ [cytosol] + Fumarate [cytosol]
   Genes: Sporosarcina_sp._MAG_01__testmultiplegenomes.RAST.CDS.2462 or Sporosarcina_sp._MAG_01__testmultiplegenomes.RAST.CDS.2461

78. D gluconate transport via proton symport reversible
   D-Gluconate [extracellular space] + H+ [extracellular space] ⇌ H+ [cytosol] + D-Gluconate [cytosol]
   Genes: Sporosarcina_sp._MAG_01__testmultiplegenomes.RAST.CDS.1733 or Sporosarcina_sp._MAG_01__testmultiplegenomes.RAST.CDS.722

79. TRANS RXNBWI 115637cemaizeexpGLY, EC 2.A.3.1.-
   Glycine [extracellular space] + H+ [extracellular space] ⇌ H+ [cytosol] + Glycine [cytosol]
   Genes: unknown gene

80. hexanesulfonate transport via ABC system
   ATP [cytosol] + H2O [cytosol] + Hexanesulfonate [extracellular space] → H+ [cytosol] + ADP [cytosol] + Phosphate [cytosol] + Hexanesulfonate [cytosol]
   Genes: Sporosarcina_sp._MAG_01__testmultiplegenomes.RAST.CDS.1200

81. Isethionate transport via ABC system
   ATP [cytosol] + H2O [cytosol] + Isethionic acid [extracellular space] → H+ [cytosol] + ADP [cytosol] + Phosphate [cytosol] + Isethionic acid [cytosol]
   Genes: Sporosarcina_sp._MAG_01__testmultiplegenomes.RAST.CDS.1200

82. TRANS RXNBWI 115525cemaizeexpK plus, EC 2.A.37.-.-
   H+ [cytosol] + Potassium [extracellular space] → H+ [extracellular space] + Potassium [cytosol]
   Genes: unknown gene

83. cysteate transport via ABC system
   ATP [cytosol] + H2O [cytosol] + L-Cysteate [extracellular space] → H+ [cytosol] + ADP [cytosol] + Phosphate [cytosol] + L-Cysteate [cytosol]
   Genes: Sporosarcina_sp._MAG_01__testmultiplegenomes.RAST.CDS.1200

84. L lactate reversible transport via proton symport
   H+ [extracellular space] + L-Lactate [extracellular space] ⇌ H+ [cytosol] + L-Lactate [cytosol]
   Genes: Sporosarcina_sp._MAG_01__testmultiplegenomes.RAST.CDS.1600 or Sporosarcina_sp._MAG_01__testmultiplegenomes.RAST.CDS.1483

85. L methionine S oxide transport via ABC system
   ATP [cytosol] + H2O [cytosol] + L-Methionine Sulfoxide [extracellular space] → H+ [cytosol] + ADP [cytosol] + Phosphate [cytosol] + L-Methionine Sulfoxide [cytosol]
   Genes: (Sporosarcina_sp._MAG_01__testmultiplegenomes.RAST.CDS.187 or Sporosarcina_sp._MAG_01__testmultiplegenomes.RAST.CDS.679) and Sporosarcina_sp._MAG_01__testmultiplegenomes.RAST.CDS.188

86. L methionine R oxide transport via ABC system
   ATP [cytosol] + H2O [cytosol] + L-methionine-R-sulfoxide [extracellular space] → H+ [cytosol] + ADP [cytosol] + Phosphate [cytosol] + L-methionine-R-sulfoxide [cytosol]
   Genes: (Sporosarcina_sp._MAG_01__testmultiplegenomes.RAST.CDS.187 or Sporosarcina_sp._MAG_01__testmultiplegenomes.RAST.CDS.679) and Sporosarcina_sp._MAG_01__testmultiplegenomes.RAST.CDS.188

87. MOPS transport via ABC system
   ATP [cytosol] + H2O [cytosol] + MOPS [extracellular space] → H+ [cytosol] + ADP [cytosol] + Phosphate [cytosol] + MOPS [cytosol]
   Genes: Sporosarcina_sp._MAG_01__testmultiplegenomes.RAST.CDS.1200

88. methanesulfonate transport via ABC system
   ATP [cytosol] + H2O [cytosol] + Methanesulfonate [extracellular space] → H+ [cytosol] + ADP [cytosol] + Phosphate [cytosol] + Methanesulfonate [cytosol]
   Genes: Sporosarcina_sp._MAG_01__testmultiplegenomes.RAST.CDS.1200

89. TRANS RXNBWI 115637cemaizeexpPRO
   H+ [extracellular space] + L-Proline [extracellular space] ⇌ H+ [cytosol] + L-Proline [cytosol]
   Genes: unknown gene

90. riboflavin transport in via proton symport
   H+ [extracellular space] + Riboflavin [extracellular space] ⇌ H+ [cytosol] + Riboflavin [cytosol]
   Genes: Sporosarcina_sp._MAG_01__testmultiplegenomes.RAST.CDS.1764

91. sulfate transport in via proton symport, EC 2.A.53.-.-
   H+ [extracellular space] + Sulfate [extracellular space] ⇌ H+ [cytosol] + Sulfate [cytosol]
   Genes: Sporosarcina_sp._MAG_01__testmultiplegenomes.RAST.CDS.792 or Sporosarcina_sp._MAG_01__testmultiplegenomes.RAST.CDS.2620

92. Transport of succinate extracellular, EC 2.A.56.-.-
   H+ [extracellular space] + Succinate [extracellular space] ⇌ H+ [cytosol] + Succinate [cytosol]
   Genes: Sporosarcina_sp._MAG_01__testmultiplegenomes.RAST.CDS.2462 or Sporosarcina_sp._MAG_01__testmultiplegenomes.RAST.CDS.2461

93. sulfoacetate transport via ABC system
   ATP [cytosol] + H2O [cytosol] + Sulfoacetate [extracellular space] → H+ [cytosol] + ADP [cytosol] + Phosphate [cytosol] + Sulfoacetate [cytosol]
   Genes: Sporosarcina_sp._MAG_01__testmultiplegenomes.RAST.CDS.1200

94. TRANS RXNBWI 115637cemaizeexpTRP, EC 2.A.3.1.-
   H+ [extracellular space] + L-Tryptophan [extracellular space] ⇌ H+ [cytosol] + L-Tryptophan [cytosol]
   Genes: unknown gene

95. TRANS RXNBWI 115637cemaizeexpVAL
   H+ [extracellular space] + L-Valine [extracellular space] ⇌ H+ [cytosol] + L-Valine [cytosol]
   Genes: Sporosarcina_sp._MAG_01__testmultiplegenomes.RAST.CDS.1633

96. allantoin transport in via proton symport
   Allantoin [extracellular space] + H+ [extracellular space] ⇌ H+ [cytosol] + Allantoin [cytosol]
   Genes: Sporosarcina_sp._MAG_01__testmultiplegenomes.RAST.CDS.2482

97. 1 2 diacylglycerol transport via flipping periplasm to cytoplasm n C18 0
   1,2-Diacyl-sn-glycerol (dioctadecanoyl, n-C18:0) [extracellular space] → 1,2-Diacyl-sn-glycerol (dioctadecanoyl, n-C18:0) [cytosol]
   Genes: unknown gene

98. Adenosylcobalamin transport via ABC system periplasm, EC 3.6.3.33
   ATP [cytosol] + H2O [cytosol] + Adenosylcobalamin [extracellular space] → H+ [cytosol] + ADP [cytosol] + Phosphate [cytosol] + Adenosylcobalamin [cytosol]
   Genes: Sporosarcina_sp._MAG_01__testmultiplegenomes.RAST.CDS.326 or Sporosarcina_sp._MAG_01__testmultiplegenomes.RAST.CDS.327 or Sporosarcina_sp._MAG_01__testmultiplegenomes.RAST.CDS.328

99. D alanyl D alanine DalaDala transport via ABC system periplasm, EC 3.6.3.23
   ATP [cytosol] + H2O [cytosol] + D-Alanyl-D-alanine [extracellular space] → H+ [cytosol] + ADP [cytosol] + Phosphate [cytosol] + D-Alanyl-D-alanine [cytosol]
   Genes: (Sporosarcina_sp._MAG_01__testmultiplegenomes.RAST.CDS.1194 or Sporosarcina_sp._MAG_01__testmultiplegenomes.RAST.CDS.2073) or Sporosarcina_sp._MAG_01__testmultiplegenomes.RAST.CDS.2071 or Sporosarcina_sp._MAG_01__testmultiplegenomes.RAST.CDS.2072

100. ABC 5 RXNcp, EC 3.6.3.33
   ATP [cytosol] + H2O [cytosol] + Cob(I)alamin [extracellular space] → H+ [cytosol] + ADP [cytosol] + Phosphate [cytosol] + Cob(I)alamin [cytosol]
   Genes: Sporosarcina_sp._MAG_01__testmultiplegenomes.RAST.CDS.326 or Sporosarcina_sp._MAG_01__testmultiplegenomes.RAST.CDS.327 or Sporosarcina_sp._MAG_01__testmultiplegenomes.RAST.CDS.328

101. TRANS RXN 99cp
   Choline [extracellular space] + H+ [extracellular space] ⇌ H+ [cytosol] + Choline [cytosol]
   Genes: Sporosarcina_sp._MAG_01__testmultiplegenomes.RAST.CDS.2187

102. Chlorideproton antiport
   H+ [cytosol] + 2 Chloride [extracellular space] → H+ [extracellular space] + 2 Chloride [cytosol]
   Genes: unknown gene

103. cobalt Co plus 2 transport via diffusion extracellular to periplasm
   Co2+ [cytosol] ⇌ Co2+ [extracellular space]
   Genes: Sporosarcina_sp._MAG_01__testmultiplegenomes.RAST.CDS.2107

104. L carnitine outward transport H plus antiport
   L-Carnitine [extracellular space] + H+ [extracellular space] ⇌ H+ [cytosol] + L-Carnitine [cytosol]
   Genes: Sporosarcina_sp._MAG_01__testmultiplegenomes.RAST.CDS.2187

105. cytochrome oxidase bd menaquinol 8 2 protons periplasm
   2 H+ [cytosol] + 0.5 O2 [cytosol] + Menaquinol 8 [cytosol] → H2O [cytosol] + 2 H+ [extracellular space] + Menaquinone 8 [cytosol]
   Genes: Sporosarcina_sp._MAG_01__testmultiplegenomes.RAST.CDS.503 or (Sporosarcina_sp._MAG_01__testmultiplegenomes.RAST.CDS.467 or Sporosarcina_sp._MAG_01__testmultiplegenomes.RAST.CDS.225) or (Sporosarcina_sp._MAG_01__testmultiplegenomes.RAST.CDS.466 or Sporosarcina_sp._MAG_01__testmultiplegenomes.RAST.CDS.224)

106. M diaminopimelic acid ABC transport periplasm, EC 7.4.2.-
   ATP [cytosol] + H2O [cytosol] + 26dap_M [extracellular space] → H+ [cytosol] + ADP [cytosol] + Phosphate [cytosol] + 26dap_M [cytosol]
   Genes: unknown gene

107. iron II transport via diffusion extracellular to periplasm
   Fe2+ [cytosol] ⇌ Fe2+ [extracellular space]
   Genes: Sporosarcina_sp._MAG_01__testmultiplegenomes.RAST.CDS.2788

108. hydrogen transport via diffusion extracellular to periplasm
   Hydrogen [cytosol] ⇌ Hydrogen [extracellular space]
   Genes: unknown gene

109. Mercury Hg plus 2 ABC transporter periplasm
   ATP [cytosol] + H2O [cytosol] + Mercury charged 2 [cytosol] → H+ [cytosol] + ADP [cytosol] + Phosphate [cytosol] + Mercury charged 2 [extracellular space]
   Genes: Sporosarcina_sp._MAG_01__testmultiplegenomes.RAST.CDS.844 or Sporosarcina_sp._MAG_01__testmultiplegenomes.RAST.CDS.2237 or Sporosarcina_sp._MAG_01__testmultiplegenomes.RAST.CDS.2707

110. hydrogenase ubiquinone 8 2 protons periplasm, EC 1.18.99.1
   2 H+ [cytosol] + Hydrogen [cytosol] + Ubiquinone-8 [cytosol] → 2 H+ [extracellular space] + Ubiquinol-8 [cytosol]
   Genes: Sporosarcina_sp._MAG_01__testmultiplegenomes.RAST.CDS.224 or Sporosarcina_sp._MAG_01__testmultiplegenomes.RAST.CDS.466

111. Nitrate reductase Ubiquinol 8 periplasm, EC 1.7.99.4
   2 H+ [cytosol] + Nitrate [cytosol] + Ubiquinol-8 [cytosol] → H2O [cytosol] + 2 H+ [extracellular space] + Ubiquinone-8 [cytosol] + Nitrite [cytosol]
   Genes: Sporosarcina_sp._MAG_01__testmultiplegenomes.RAST.CDS.1356

112. Nitrate reductase Menaquinol 8 periplasm
   2 H+ [cytosol] + Nitrate [cytosol] + Menaquinol 8 [cytosol] → H2O [cytosol] + 2 H+ [extracellular space] + Menaquinone 8 [cytosol] + Nitrite [cytosol]
   Genes: Sporosarcina_sp._MAG_01__testmultiplegenomes.RAST.CDS.1356

113. TRANS RXNBWI 115637cemaizeexpGLN
   L-Glutamine [extracellular space] + H+ [extracellular space] ⇌ H+ [cytosol] + L-Glutamine [cytosol]
   Genes: unknown gene

114. TRANS RXNBWI 115637cemaizeexpCYS
   L-Cysteine [extracellular space] + H+ [extracellular space] ⇌ H+ [cytosol] + L-Cysteine [cytosol]
   Genes: unknown gene

115. S adenosylmethionine permease SAM3
   S-Adenosyl-L-methionine [extracellular space] + H+ [extracellular space] ⇌ H+ [cytosol] + S-Adenosyl-L-methionine [cytosol]
   Genes: unknown gene

116. cytochrome c oxidase H plus e 2, EC 1.9.3.1
   6 H+ [cytosol] + 0.5 O2 [cytosol] + 2 Ferrocytochrome c-553 [cytosol] → H2O [cytosol] + 4 H+ [extracellular space] + 2 Ferricytochrome c-553 [cytosol]
   Genes: (Sporosarcina_sp._MAG_01__testmultiplegenomes.RAST.CDS.1415 or Sporosarcina_sp._MAG_01__testmultiplegenomes.RAST.CDS.1930) and (Sporosarcina_sp._MAG_01__testmultiplegenomes.RAST.CDS.1929 or Sporosarcina_sp._MAG_01__testmultiplegenomes.RAST.CDS.1414) and (Sporosarcina_sp._MAG_01__testmultiplegenomes.RAST.CDS.1416 or Sporosarcina_sp._MAG_01__testmultiplegenomes.RAST.CDS.1931 or Sporosarcina_sp._MAG_01__testmultiplegenomes.RAST.CDS.293) and Sporosarcina_sp._MAG_01__testmultiplegenomes.RAST.CDS.1417

117. cytochrome oxidase bo3 ubiquinol 8 25 protons
   2.5 H+ [cytosol] + 0.5 O2 [cytosol] + Ubiquinol-8 [cytosol] → H2O [cytosol] + 2.5 H+ [extracellular space] + Ubiquinone-8 [cytosol]
   Genes: ((Sporosarcina_sp._MAG_01__testmultiplegenomes.RAST.CDS.467 or Sporosarcina_sp._MAG_01__testmultiplegenomes.RAST.CDS.225) and (Sporosarcina_sp._MAG_01__testmultiplegenomes.RAST.CDS.224 or Sporosarcina_sp._MAG_01__testmultiplegenomes.RAST.CDS.466)) or Sporosarcina_sp._MAG_01__testmultiplegenomes.RAST.CDS.503

118. Lead Pb plus 2 ABC transporter
   ATP [cytosol] + H2O [cytosol] + Pb [cytosol] → H+ [cytosol] + ADP [cytosol] + Phosphate [cytosol] + Pb [extracellular space]
   Genes: Sporosarcina_sp._MAG_01__testmultiplegenomes.RAST.CDS.2707 or Sporosarcina_sp._MAG_01__testmultiplegenomes.RAST.CDS.2237 or Sporosarcina_sp._MAG_01__testmultiplegenomes.RAST.CDS.844

119. Methane Transport
   Methane [extracellular space] ⇌ Methane [cytosol]
   Genes: unknown gene

120. Methanol diffusion
   Methanol [extracellular space] ⇌ Methanol [cytosol]
   Genes: unknown gene

121. transport of malonate extraorganism cytosolsecondary symport
   Malonate; propanedioate [extracellular space] + Sodium [extracellular space] ⇌ Sodium [cytosol] + Malonate; propanedioate [cytosol]
   Genes: Sporosarcina_sp._MAG_01__testmultiplegenomes.RAST.CDS.24 and Sporosarcina_sp._MAG_01__testmultiplegenomes.RAST.CDS.25

122. 4 Hydroxybenzoate transport via proton symport
   4-Hydroxybenzoate [extracellular space] + H+ [extracellular space] → H+ [cytosol] + 4-Hydroxybenzoate [cytosol]
   Genes: unknown gene

123. Pyridoxal transport
   Pyridoxal [extracellular space] ⇌ Pyridoxal [cytosol]
   Genes: unknown gene

124. Gly Cys ABC transporters, EC 3.A.1.5.-
   ATP [cytosol] + H2O [cytosol] + glycys [extracellular space] → H+ [cytosol] + ADP [cytosol] + Phosphate [cytosol] + glycys [cytosol]
   Genes: (Sporosarcina_sp._MAG_01__testmultiplegenomes.RAST.CDS.1195 or Sporosarcina_sp._MAG_01__testmultiplegenomes.RAST.CDS.624 or Sporosarcina_sp._MAG_01__testmultiplegenomes.RAST.CDS.2069 or Sporosarcina_sp._MAG_01__testmultiplegenomes.RAST.CDS.1833) or Sporosarcina_sp._MAG_01__testmultiplegenomes.RAST.CDS.623 or (Sporosarcina_sp._MAG_01__testmultiplegenomes.RAST.CDS.1832 or Sporosarcina_sp._MAG_01__testmultiplegenomes.RAST.CDS.2070 or Sporosarcina_sp._MAG_01__testmultiplegenomes.RAST.CDS.1196)

125. Gly Leu ABC transporters, EC 3.A.1.5.-
   ATP [cytosol] + H2O [cytosol] + Glycylleucine [extracellular space] → H+ [cytosol] + ADP [cytosol] + Phosphate [cytosol] + Glycylleucine [cytosol]
   Genes: Sporosarcina_sp._MAG_01__testmultiplegenomes.RAST.CDS.623

126. Gly Phe ABC transporters, EC 3.A.1.5.-
   ATP [cytosol] + H2O [cytosol] + Glycylphenylalanine [extracellular space] → H+ [cytosol] + ADP [cytosol] + Phosphate [cytosol] + Glycylphenylalanine [cytosol]
   Genes: Sporosarcina_sp._MAG_01__testmultiplegenomes.RAST.CDS.623

127. Gly Try ABC transporters, EC 3.A.1.5.-
   ATP [cytosol] + H2O [cytosol] + glytyr [extracellular space] → H+ [cytosol] + ADP [cytosol] + Phosphate [cytosol] + glytyr [cytosol]
   Genes: Sporosarcina_sp._MAG_01__testmultiplegenomes.RAST.CDS.623

128. NADP transporter
   Nicotinamide adenine dinucleotide phosphate [extracellular space] → Nicotinamide adenine dinucleotide phosphate [cytosol]
   Genes: unknown gene

129. TRANS RXN 213ce
   Oxalate [extracellular space] + Formate [cytosol] ⇌ Formate [extracellular space] + Oxalate [cytosol]
   Genes: Sporosarcina_sp._MAG_01__testmultiplegenomes.RAST.CDS.2304

130. spermidine transport via ABC system, EC 3.6.3.31
   ATP [cytosol] + H2O [cytosol] + Spermidine [extracellular space] → H+ [cytosol] + ADP [cytosol] + Phosphate [cytosol] + Spermidine [cytosol]
   Genes: Sporosarcina_sp._MAG_01__testmultiplegenomes.RAST.CDS.506 or Sporosarcina_sp._MAG_01__testmultiplegenomes.RAST.CDS.507 or Sporosarcina_sp._MAG_01__testmultiplegenomes.RAST.CDS.504 or Sporosarcina_sp._MAG_01__testmultiplegenomes.RAST.CDS.505

131. spermidine transport in via proton antiport
   H+ [extracellular space] + Spermidine [cytosol] ⇌ H+ [cytosol] + Spermidine [extracellular space]
   Genes: unknown gene

132. TRANS RXNBWI 115637cemaizeexpGLT
   H+ [cytosol] + L-Glutamate [cytosol] → L-Glutamate [extracellular space] + H+ [extracellular space]
   Genes: Sporosarcina_sp._MAG_01__testmultiplegenomes.RAST.CDS.1165 or (Sporosarcina_sp._MAG_01__testmultiplegenomes.RAST.CDS.1165 or Sporosarcina_sp._MAG_01__testmultiplegenomes.RAST.CDS.547 or Sporosarcina_sp._MAG_01__testmultiplegenomes.RAST.CDS.186) or Sporosarcina_sp._MAG_01__testmultiplegenomes.RAST.CDS.774

133. Na plus glutamate symport
   L-Glutamate [extracellular space] + Sodium [extracellular space] ⇌ L-Glutamate [cytosol] + Sodium [cytosol]
   Genes: (Sporosarcina_sp._MAG_01__testmultiplegenomes.RAST.CDS.547 or Sporosarcina_sp._MAG_01__testmultiplegenomes.RAST.CDS.1206 or Sporosarcina_sp._MAG_01__testmultiplegenomes.RAST.CDS.186) or Sporosarcina_sp._MAG_01__testmultiplegenomes.RAST.CDS.774

134. L lysine transport out via proton antiport reversible
   H+ [extracellular space] + L-Lysine [cytosol] → H+ [cytosol] + L-Lysine [extracellular space]
   Genes: unknown gene

135. TRANS RXN 58cp
   H+ [extracellular space] + L-Lysine [extracellular space] ⇌ H+ [cytosol] + L-Lysine [cytosol]
   Genes: Sporosarcina_sp._MAG_01__testmultiplegenomes.RAST.CDS.2771 or Sporosarcina_sp._MAG_01__testmultiplegenomes.RAST.CDS.577

136. Copper transporting ATPase, EC 3.6.3.-, 3.6.3.4, 3.A.3.-.-
   ATP [cytosol] + H2O [cytosol] + Copper [cytosol] → H+ [cytosol] + ADP [cytosol] + Phosphate [cytosol] + Copper [extracellular space]
   Genes: Sporosarcina_sp._MAG_01__testmultiplegenomes.RAST.CDS.844 or Sporosarcina_sp._MAG_01__testmultiplegenomes.RAST.CDS.2707 or Sporosarcina_sp._MAG_01__testmultiplegenomes.RAST.CDS.2237

137. Copper transport via ABC system
   ATP [cytosol] + H2O [cytosol] + Copper [extracellular space] → H+ [cytosol] + ADP [cytosol] + Phosphate [cytosol] + Copper [cytosol]
   Genes: Sporosarcina_sp._MAG_01__testmultiplegenomes.RAST.CDS.2237 or Sporosarcina_sp._MAG_01__testmultiplegenomes.RAST.CDS.2707 or Sporosarcina_sp._MAG_01__testmultiplegenomes.RAST.CDS.844

138. TRANS RXN 141ce, EC 1.A.35.-.-
   Magnesium [cytosol] ⇌ Magnesium [extracellular space]
   Genes: Sporosarcina_sp._MAG_01__testmultiplegenomes.RAST.CDS.2107

139. Mg2 plus importing ATPase, EC 3.6.3.2, 7.2.2.m
   ATP [cytosol] + H2O [cytosol] + Magnesium [extracellular space] → H+ [cytosol] + ADP [cytosol] + Phosphate [cytosol] + Magnesium [cytosol]
   Genes: unknown gene

140. cytochrome c reductase ubiquinol 2 protons
   Ubiquinol-8 [cytosol] + 2 cytcox [cytosol] → 2 H+ [extracellular space] + Ubiquinone-8 [cytosol] + 2 cytcr [cytosol]
   Genes: unknown gene

141. cytochrome c oxidase 2 protons translocated
   6 H+ [cytosol] + 0.5 O2 [cytosol] + cytcr [cytosol] → H2O [cytosol] + 4 H+ [extracellular space] + cytcox [cytosol]
   Genes: unknown gene

142. Nitrate reductase cytochrome c type 2 protons translocated
   3 H+ [extracellular space] + Nitrate [cytosol] + cytcr [cytosol] → H2O [cytosol] + Nitrite [cytosol] + cytcox [cytosol]
   Genes: Sporosarcina_sp._MAG_01__testmultiplegenomes.RAST.CDS.1356

Subsystem: Transport